One subsystem of coculture (iGEM-IISERP/Dry-Lab-2021), a genome-scale metabolic model of Escherichia coli str. K-12 substr. MG1655: 16 reactions and 16 genes.

- NAD+ + 3-Carboxy-2-hydroxy-4-methylpentanoate -> H+ + NADH + 3-Carboxy-4-methyl-2-oxopentanoate in the cytosol. 3-isopropylmalate dehydrogenase, encoded by leuB or dmlA.
- H+ + 3-Carboxy-4-methyl-2-oxopentanoate -> 4-Methyl-2-oxopentanoate + CO2 in the cytosol. 2-Oxo-4-methyl-3-carboxypentanoate decarboxylation, spontaneous (no gene).
- 4-Methyl-2-oxopentanoate + L-Glutamate -> 2-Oxoglutarate + L-Leucine in the cytosol. Leucine transaminase (irreversible), encoded by ilvE or tyrB.
- 2-Oxoglutarate + L-Isoleucine <-> L-Glutamate + (S)-3-Methyl-2-oxopentanoate in the cytosol. Isoleucine transaminase, encoded by ilvE.
- 2-Oxoglutarate + L-Valine <-> L-Glutamate + 3-Methyl-2-oxobutanoate in the cytosol. Valine transaminase, encoded by ilvE.
- Acetyl-CoA + 3-Methyl-2-oxobutanoate + H2O -> H+ + 3-Carboxy-3-hydroxy-4-methylpentanoate + CoA in the cytosol. 2-isopropylmalate synthase, encoded by leuA.
- 2-Isopropylmaleate + H2O <-> 3-Carboxy-3-hydroxy-4-methylpentanoate in the cytosol. 2-isopropylmalate hydratase, encoded by leuD and leuC.
- 3-Methyl-2-oxobutanoate + L-Alanine <-> L-Valine + Pyruvate in the cytosol. Valine-pyruvate aminotransferase, encoded by avtA.
- H+ + 2-Oxobutanoate + Pyruvate -> (S)-2-Aceto-2-hydroxybutanoate + CO2 in the cytosol. 2-aceto-2-hydroxybutanoate synthase, encoded by (ilvN and ilvB) or (ilvI and ilvH).
- H+ + (S)-2-Aceto-2-hydroxybutanoate + NADPH <-> NADP+ + (R)-2,3-Dihydroxy-3-methylpentanoate in the cytosol. Ketol-acid reductoisomerase (2-Acetolactate), encoded by ilvC.
- (R)-2,3-Dihydroxy-3-methylpentanoate -> H2O + (S)-3-Methyl-2-oxopentanoate in the cytosol. Dihydroxy-acid dehydratase (2,3-dihydroxy-3-methylpentanoate), encoded by ilvD.
- H+ + 2 Pyruvate -> (S)-2-Acetolactate + CO2 in the cytosol. Acetolactate synthase, encoded by (ilvI and ilvH) or (ilvN and ilvB).
- (R)-2,3-Dihydroxy-3-methylbutanoate + NADP+ <-> H+ + (S)-2-Acetolactate + NADPH in the cytosol. Ketol-acid reductoisomerase (2,3-dihydroxy-3-methylbutanoate), encoded by ilvC.
- (R)-2,3-Dihydroxy-3-methylbutanoate -> 3-Methyl-2-oxobutanoate + H2O in the cytosol. Dihydroxy-acid dehydratase (2,3-dihydroxy-3-methylbutanoate), encoded by ilvD.
- 3-Carboxy-2-hydroxy-4-methylpentanoate <-> 2-Isopropylmaleate + H2O in the cytosol. 3-isopropylmalate dehydratase, encoded by leuD and leuC.
- L-Threonine -> Ammonium + 2-Oxobutanoate in the cytosol. L-threonine deaminase, encoded by ilvA or tdcB.

Subsystem: Valine, Leucine, and Isoleucine Metabolism